Xylene degradation in Staphylococcus aureus subsp. aureus str. Newman
Subsystem of 426430.24 (emmamglass/PATHGENN), a genome-scale metabolic model of Staphylococcus aureus subsp. aureus str. Newman. It holds 3 reactions and 3 genes.
The model file names no subsystems; reactions are grouped by the subsystem or pathway that their identifiers have in BiGG, VMH, KEGG or MetaCyc, so a group may be only a fragment of its pathway.
Gene identifiers with a prefix, such as sac:SACOL1207, appear to be sequence matches in KEGG and can belong to other species.

1. 4-Methylcatechol:oxygen 2,3-oxidoreductase(decyclizing) (rxn03607_c), EC 1.13.11.2
   4-Methylcatechol + O2 -> 2-Hydroxy-5-methyl-cis,cis-muconic semialdehyde + H+  (cytosol)
   Genes: sac:SACOL1207 or sac:SACOL2533

2. 3-Methylcatechol:oxygen 2,3-oxidoreductase(decyclizing) (rxn02861_c), EC 1.13.11.2
   3-Methylcatechol + O2 -> 2-Hydroxy-6-oxo-hept-2,4-dienoate + H+  (cytosol)
   Genes: sac:SACOL1207 or sac:SACOL2533

3. 2-Hydroxy-5-Methyl-Cis,Cis-Muconate 2-Oxo-5-Methyl-Cis-Muconate Isomerase (rxn03690_c), EC 5.3.2.-
   2-Hydroxy-5-methyl-cis,cis-muconate <-> 2-Oxo-5-methyl-cis-muconate  (cytosol)
   Genes: sau:SAS044

Genes: sac:SACOL1207, sac:SACOL2533, sau:SAS044